One subsystem of Model Exported from COBRA Toolbox (emilpaulitz/PCM), a genome-scale metabolic model of Arabidopsis thaliana: 6 reactions and 8 genes.

reaction | equation | compartment | EC | gene rule | PMID
L-Leucine:2-oxoglutarate aminotransferase | alpha-Ketoglutarate, 2-Oxoglutarate + L-Leucine <-> Glutamate + 4-Methyl-2-oxopentanoate | chloroplast | 2.6.1.42 | LOC125202709 | -
acetyl-CoA:3-methyl-2-oxobutanoate C-acetyltransferase (thioester-hydrolysing, carboxymethyl-forming); | H2O, water + [FA0705] CoA 2:0 [Acetyl coenzyme A] + 3-Methyl-2-oxobutanoate -> CoA + H+, proton + alpha-Isopropylmalate | chloroplast | 2.3.3.13 | LOC125204321 or LOC125220412 or LOC125222724 | -
2-Isopropylmalate hydro-lyase | 2 H+, proton + alpha-Isopropylmalate <-> H2O, water + 2-Isopropylmaleate | chloroplast | 4.2.1.33 | (lcl_NC_062968.1_prot_XP_047978545.1_1632 or lcl_NC_062968.1_prot_XP_047978546.1_1633) and lcl_NC_062968.1_prot_XP_047980798.1_4472 | -
3-Isopropylmalate hydro-lyase | 2 H+, proton + (2R,3S)-3-Isopropylmalate <-> H2O, water + 2-Isopropylmaleate | chloroplast | 4.2.1.33 | (lcl_NC_062968.1_prot_XP_047978545.1_1632 or lcl_NC_062968.1_prot_XP_047978546.1_1633) and lcl_NC_062968.1_prot_XP_047980798.1_4472 | -
(2R,3S)-3-isopropylmalate:NAD+ oxidoreductase | NAD+ + H+, proton + (2R,3S)-3-Isopropylmalate -> NADH + (2S)-2-Isopropyl-3-oxosuccinate | chloroplast | 1.1.1.85 | LOC125205381 | -
2-Oxo-4-methyl-3-carboxypentanoate decarboxylation | (2S)-2-Isopropyl-3-oxosuccinate -> CO2, carbon dioxide + H+, proton + 4-Methyl-2-oxopentanoate | chloroplast | 1.1.1.85 | LOC125205381 | -

Subsystem: MetaCyc:L-leucine biosynthesis